A KEGG organism pathway
Organism: Microbacterium horticulturae (Prokaryotes > Bacteria > Actinomycetota > Microbacterium)
Projected from a reference pathway through KEGG orthologs, so not all of it need apply to this organism.
Only part of this genome's gene assignments is listed here.

Reaction sequence 1:
1) ADP => dADP. dADP + Thioredoxin disulfide + H2O <=> Thioredoxin + ADP (R02017, EC 1.17.4.1). Catalysed by ribonucleoside-diphosphate reductase alpha chain: nrdE (PU630_05245); ribonucleoside-diphosphate reductase beta chain: nrdF (PU630_05250).
2) dADP <=> dATP. ATP + dADP <=> ADP + dATP (R01137, EC 2.7.4.6). Catalysed by nucleoside-diphosphate kinase: ndk (PU630_07175).
3) New starting compound: GDP => dGDP. dGDP + Thioredoxin disulfide + H2O <=> GDP + Thioredoxin (R02019, EC 1.17.4.1). Catalysed by ribonucleoside-diphosphate reductase alpha chain: nrdE; ribonucleoside-diphosphate reductase beta chain: nrdF.
4) dGDP <=> dGTP. ATP + dGDP <=> ADP + dGTP (R01857, EC 2.7.4.6). Catalysed by nucleoside-diphosphate kinase: ndk.
5) New starting compound: CDP => dCDP. dCDP + Thioredoxin disulfide + H2O <=> Thioredoxin + CDP (R02024, EC 1.17.4.1). Catalysed by ribonucleoside-diphosphate reductase alpha chain: nrdE; ribonucleoside-diphosphate reductase beta chain: nrdF.
6) dCDP <=> dCTP. ATP + dCDP <=> ADP + dCTP (R02326, EC 2.7.4.6). Catalysed by nucleoside-diphosphate kinase: ndk.
7) New starting compound: UDP <=> dUDP. dUDP + Thioredoxin disulfide + H2O <=> Thioredoxin + UDP (R02018, EC 1.17.4.1). Catalysed by ribonucleoside-diphosphate reductase alpha chain: nrdE; ribonucleoside-diphosphate reductase beta chain: nrdF.
8) dUDP <=> dUTP. ATP + dUDP <=> ADP + dUTP (R02331, EC 2.7.4.6). Catalysed by nucleoside-diphosphate kinase: ndk.

Reaction sequence 2 (genes listed for only part of it):
1) UDP <=> dUDP. Reaction R02018 (nrdE, nrdF), as in step 7 of reaction sequence 1.
2) dUDP <=> dUTP. Reaction R02331 (ndk), as in step 8 of reaction sequence 1.
3) dUTP => dUMP. dUTP + H2O <=> dUMP + Diphosphate (R02100, EC 3.6.1.23). Catalysed by dUTP diphosphatase: dut (PU630_07895).
4) dUMP => dTMP. Reaction R02101 or R06613.
5) dTMP => dTDP. ATP + dTMP <=> ADP + dTDP (R02094, EC 2.7.4.9). Catalysed by dTMP kinase: PU630_05890.
6) dTDP <=> dTTP. ATP + dTDP <=> ADP + dTTP (R02093, EC 2.7.4.6). Catalysed by nucleoside-diphosphate kinase: ndk.

Reaction sequence 3 (genes listed for only part of it):
1) IMP => N6-(1,2-Dicarboxyethyl)-AMP. Reaction R01135.
2) N6-(1,2-Dicarboxyethyl)-AMP => AMP. N6-(1,2-Dicarboxyethyl)-AMP <=> Fumarate + AMP (R01083, EC 4.3.2.2). Catalysed by adenylosuccinate lyase: purB (PU630_16655).
3) AMP <=> ADP. Reaction R00127 or R00333.
4) ADP <=> ATP. ATP + NDP <=> ADP + Nucleoside triphosphate (R00331, EC 2.7.4.6). Catalysed by nucleoside-diphosphate kinase: ndk.

Reaction sequence 4 (genes listed for only part of it):
1) UMP <=> UDP. ATP + UMP <=> ADP + UDP (R00158, EC 2.7.4.22). Catalysed by uridylate kinase: pyrH (PU630_08690).
2) UDP <=> UTP. ATP + UDP <=> ADP + UTP (R00156, EC 2.7.4.6). Catalysed by nucleoside-diphosphate kinase: ndk.
3) UTP => CTP. Reaction R00571 or R00573.
4) CTP <=> CDP. ATP + CDP <=> ADP + CTP (R00570, EC 2.7.4.6). Catalysed by nucleoside-diphosphate kinase: ndk.

Reaction sequence 5 (genes listed for only part of it):
1) IMP => Xanthosine 5'-phosphate. Reaction R01130.
2) Xanthosine 5'-phosphate => GMP. Reaction R01230 or R01231.
3) GMP <=> GDP. ATP + GMP <=> ADP + GDP (R00332, EC 2.7.4.8). Catalysed by guanylate kinase: gmk (PU630_08280).
4) GDP <=> GTP. ATP + GDP <=> ADP + GTP (R00330, EC 2.7.4.6). Catalysed by nucleoside-diphosphate kinase: ndk.

Further reactions:
Adenosine => Inosine. Adenosine + H2O <=> Inosine + Ammonia (R01560, EC 3.5.4.4). Catalysed by adenosine deaminase: PU630_11950.
Adenine <=> AMP. AMP + Diphosphate <=> Adenine + 5-Phospho-alpha-D-ribose 1-diphosphate (R00190, EC 2.4.2.7). Catalysed by adenine phosphoribosyltransferase: PU630_00435.
Hypoxanthine => IMP. IMP + Diphosphate <=> Hypoxanthine + 5-Phospho-alpha-D-ribose 1-diphosphate (R01132, EC 2.4.2.8). Catalysed by hypoxanthine phosphoribosyltransferase: hpt (PU630_01205).
Guanine => GMP. GMP + Diphosphate <=> Guanine + 5-Phospho-alpha-D-ribose 1-diphosphate (R01229, EC 2.4.2.8). Catalysed by hypoxanthine phosphoribosyltransferase: hpt.
dGMP <=> dGDP. ATP + dGMP <=> ADP + dGDP (R02090, EC 2.7.4.8). Catalysed by guanylate kinase: gmk.
Uracil => UMP. UMP + Diphosphate <=> Uracil + 5-Phospho-alpha-D-ribose 1-diphosphate (R00966, EC 2.4.2.9). Catalysed by uracil phosphoribosyltransferase: upp (PU630_03300); pyrimidine operon attenuation protein / uracil phosphoribosyltransferase: pyrR (PU630_08245).
Uridine => Uracil. Uridine + H2O <=> Uracil + D-Ribose (R01080, EC 3.2.2.3). Catalysed by inosine/uridine nucleosidase: PU630_16240.
CMP <=> CDP. ATP + CMP <=> ADP + CDP (R00512, EC 2.7.4.25). Catalysed by CMP/dCMP kinase: cmk (PU630_10365).
dUMP => dUDP. ATP + dUMP <=> ADP + dUDP (R02098, EC 2.7.4.9). Catalysed by dTMP kinase: PU630_05890.
dCMP <=> dCDP. ATP + dCMP <=> ADP + dCDP (R01665, EC 2.7.4.25). Catalysed by CMP/dCMP kinase: cmk.
dCTP => dUTP. dCTP + H2O <=> dUTP + Ammonia (R02325, EC 3.5.4.13). Catalysed by dCTP deaminase: dcd (PU630_15345).
Inosine => Hypoxanthine. Inosine + H2O <=> Hypoxanthine + D-Ribose (R01770, EC 3.2.2.2). Catalysed by inosine/uridine nucleosidase: PU630_16240.
Xanthine => Xanthosine 5'-phosphate. Xanthosine 5'-phosphate + Diphosphate <=> Xanthine + 5-Phospho-alpha-D-ribose 1-diphosphate (R02142, EC 2.4.2.8). Catalysed by hypoxanthine phosphoribosyltransferase: hpt.
XTP => Xanthosine 5'-phosphate. XTP + H2O <=> Xanthosine 5'-phosphate + Diphosphate (R02720, EC 3.6.1.66). Catalysed by XTP/dITP diphosphohydrolase: rdgB (PU630_09365).
dIDP <=> dITP. ATP + dIDP <=> ADP + dITP (R03530, EC 2.7.4.6). Catalysed by nucleoside-diphosphate kinase: ndk.
dITP => 2'-Deoxyinosine 5'-phosphate. dITP + H2O <=> 2'-Deoxyinosine 5'-phosphate + Diphosphate (R03531, EC 3.6.1.66). Catalysed by XTP/dITP diphosphohydrolase: rdgB.
IDP <=> ITP. ATP + IDP <=> ADP + ITP (R00722, EC 2.7.4.6). Catalysed by nucleoside-diphosphate kinase: ndk.
Deoxyadenosine => Deoxyinosine. Deoxyadenosine + H2O <=> Deoxyinosine + Ammonia (R02556, EC 3.5.4.4). Catalysed by adenosine deaminase: PU630_11950.

Name of this pathway: Nucleotide metabolism - Microbacterium horticulturae
KEGG pathway mhot01232
Class: Pathway map

Modules complete in this genome:
Adenine ribonucleotide biosynthesis, IMP => ADP,ATP (M00049)
Deoxyribonucleotide biosynthesis, ADP/GDP/CDP/UDP => dATP/dGTP/dCTP/dUTP (M00053)
Pyrimidine deoxyribonucleotide biosynthesis, UDP => dTTP (M00938)
